One subsystem of AGORA 1.03 Ruminococcus gauvreauii DSM 19829, a genome-scale metabolic model of Ruminococcus gauvreauii DSM 19829: 14 reactions and 20 genes.

- 2 ATP + L-glutamine + H2O + Bicarbonate => 2 ADP + Carbamoyl phosphate + L-glutamate(1-) + 2 H+ + phosphate in the cytosol. Carbamoyl-Phosphate Synthase (Glutamine-Hydrolysing) (EC 6.3.5.5), encoded by g.207264.CDS.2672.
- L-aspartate(1-) + Carbamoyl phosphate => N-Carbamoyl-L-aspartate + H+ + phosphate in the cytosol. aspartate carbamoyltransferase (EC 2.1.3.2), encoded by g.207264.CDS.2471 or g.207264.CDS.2812.
- (S)-dihydroorotate + H2O <=> N-Carbamoyl-L-aspartate + H+ in the cytosol. Dihydroorotase (EC 3.5.2.3), encoded by g.207264.CDS.2529.
- ATP + L-glutamine + H2O + UTP => ADP + CTP + L-glutamate(1-) + 2 H+ + phosphate in the cytosol. CTP Synthase (Glutamine) (EC 6.3.4.2), encoded by g.207264.CDS.2672 or g.207264.CDS.1503.
- (S)-dihydroorotate + Ubiquinone-8 => Orotate + Ubiquinol-8 in the cytosol. dihydoorotic acid dehydrogenase (quinone8), encoded by g.207264.CDS.2138 and g.207264.CDS.2781.
- Orotate + 5-Phospho-alpha-D-ribose 1-diphosphate => Orotidine 5-phosphate + Diphosphate in the cytosol. Orotidine-5-phosphate pyrophosphate phosphoribosyltransferase, encoded by g.207264.CDS.2212 or (g.207264.CDS.3066 or g.207264.CDS.230).
- H+ + Orotidine 5-phosphate => CO2 + UMP in the cytosol. Orotidine-5-Phosphate Decarboxylase (EC 4.1.1.23), encoded by g.207264.CDS.2728.
- (S)-dihydroorotate + Menaquinone 8 => Menaquinol 8 + Orotate in the cytosol. dihydroorotic acid (menaquinone-8), encoded by g.207264.CDS.2781 and g.207264.CDS.2138.
- GTP + Thymidine => dTMP + GDP + H+ in the cytosol. thymidine kinase GTPThymidine, no gene assigned.
- ATP + Uridine => ADP + H+ + UMP in the cytosol. Uridine Kinase (ATP:Uridine) (EC 2.7.1.213, 2.7.1.48), encoded by g.207264.CDS.2048.
- GTP + Uridine => GDP + H+ + UMP in the cytosol. uridine kinase (GTP:Uridine) (EC 2.7.1.48), encoded by g.207264.CDS.2048.
- ITP(3-) + Uridine => H+ + IDP(3-) + UMP in the cytosol. Urik3 (EC 2.7.1.48), encoded by g.207264.CDS.2048.
- dTTP + Uridine => dTDP + H+ + UMP in the cytosol. uridine kinase (dTTP:Uridine), no gene assigned.
- alpha-D-Ribose 5-phosphate + uracil <=> H2O + Pseudouridine 5-phosphate in the cytosol. yUMP synthetase, encoded by (g.207264.CDS.2034 and (g.207264.CDS.902 or g.207264.CDS.3406)) or ((g.207264.CDS.3027 or g.207264.CDS.1522 or g.207264.CDS.1447) and unknown genes and g.207264.CDS.1776 and unknown gene and g.207264.CDS.1626).

Subsystem: Pyrimidine synthesis